L-valine biosynthesis in an organism or community that the file does not name
Subsystem of bin_024 (David-Lee86/min-com-choc), a genome-scale metabolic model of an organism or community that the file does not name. It holds 4 reactions and 2 genes.

reaction | equation | compartment | EC | gene rule | PMID
L-Valine:2-oxoglutarate aminotransferase | L-valine + 2-oxoglutarate ⇌ L-glutamate + 3-methyl-2-oxobutanoate | cytosol | - | bin_024_contig21_153_1196_- | -
(S)-2-acetolactate pyruvate-lyase (carboxylating) | H+ + 2 pyruvate → (S)-2-acetolactate + CO2 | cytosol | - | - | -
(R)-2,3-Dihydroxy-3-methylbutanoate:NADP+ oxidoreductase (isomerizing) | (S)-2-acetolactate + NADPH + H+ → (2R)-2,3-dihydroxy-3-methylbutanoate + NADP+ | cytosol | - | - | -
(R)-2,3-Dihydroxy-3-methylbutanoate hydro-lyase | (2R)-2,3-dihydroxy-3-methylbutanoate → 3-methyl-2-oxobutanoate + H2O | cytosol | - | bin_024_contig30_27062_28354_- | -

Genes: bin_024_contig30_27062_28354_-, bin_024_contig21_153_1196_-